# Butanoate metabolism - Legionella pneumophila subsp. pneumophila Thunder Bay
KEGG pathway lpm00650
Organism: Legionella pneumophila subsp. pneumophila Thunder Bay (Prokaryotes > Bacteria > other Gammaproteobacteria > Legionella)
Derived from the reference map by orthology, which does not show that the pathway is active here.
Class: Metabolism > Carbohydrate metabolism

[Ketone body biosynthesis, acetyl-CoA => acetoacetate/3-hydroxybutyrate/acetone (module M00088, partly present)]
Step 1: Acetyl-CoA <=> Acetoacetyl-CoA. 2 Acetyl-CoA <=> CoA + Acetoacetyl-CoA (R00238, EC 2.3.1.9). Catalysed by acetyl-CoA C-acetyltransferase: fadA3 (LP6_1576), atoB (LP6_1803).
Step 2: Acetoacetyl-CoA + Acetyl-CoA => (S)-3-Hydroxy-3-methylglutaryl-CoA. Reaction R01978. No gene is listed for this step.
Step 3: (S)-3-Hydroxy-3-methylglutaryl-CoA => Acetoacetate + Acetyl-CoA. (S)-3-Hydroxy-3-methylglutaryl-CoA <=> Acetyl-CoA + Acetoacetate (R01360, EC 4.1.3.4). Catalysed by hydroxymethylglutaryl-CoA lyase: mvaB (LP6_1808).
Step 4: Acetoacetate <=> (R)-3-Hydroxybutanoate. (R)-3-Hydroxybutanoate + NAD+ <=> Acetoacetate + NADH + H+ (R01361, EC 1.1.1.30). Catalysed by 3-hydroxybutyrate dehydrogenase: bdhA (LP6_2343).
Step 5: From the product of step 3: Acetoacetate => Acetone. Acetoacetate <=> Acetone + CO2 (R01366, EC 4.1.1.4). Catalysed by acetoacetate decarboxylase: adc (LP6_0655).

[GABA (gamma-Aminobutyrate) shunt (module M00027, partly present)]
Step 1: L-Glutamate => 4-Aminobutanoate. Reaction R00261. No gene is listed for this step.
Step 2: 4-Aminobutanoate <=> Succinate semialdehyde. 4-Aminobutanoate + 2-Oxoglutarate <=> Succinate semialdehyde + L-Glutamate (R01648, EC 2.6.1.19). Catalysed by 4-aminobutyrate aminotransferase / (S)-3-amino-2-methylpropionate transaminase / 5-aminovalerate transaminase: gabT (LP6_0240).
Step 3: Succinate semialdehyde => Succinate. Succinate semialdehyde + NAD+ + H2O <=> Succinate + NADH + H+ (R00713, EC 1.2.1.16). Catalysed by succinate-semialdehyde dehydrogenase / glutarate-semialdehyde dehydrogenase: LP6_1561. Alternatively: Succinate semialdehyde + NADP+ + H2O <=> Succinate + NADPH + H+ (R00714, EC 1.2.1.16, 1.2.1.79). Catalysed by succinate-semialdehyde dehydrogenase / glutarate-semialdehyde dehydrogenase: LP6_1561.

[Further reactions]
* Acetoacetate => Acetoacetyl-CoA. ATP + Acetoacetate + CoA <=> AMP + Diphosphate + Acetoacetyl-CoA (R01357, EC 6.2.1.16). Catalysed by acetoacetyl-CoA synthetase: LP6_1809.
* Succinate <=> Fumarate. Quinone + Succinate <=> Hydroquinone + Fumarate (R02164, EC 1.3.5.1). Catalysed by succinate dehydrogenase flavoprotein subunit: sdhA1 (LP6_0523); succinate dehydrogenase iron-sulfur subunit: sdhB1 (LP6_0524); succinate dehydrogenase cytochrome b subunit: sdhC (LP6_0521); succinate dehydrogenase membrane anchor subunit: sdhD (LP6_0522).
* Pyruvate => Acetyl-CoA. 2 Reduced ferredoxin + Acetyl-CoA + CO2 + 2 H+ <=> 2 Oxidized ferredoxin + Pyruvate + CoA (R01196, EC 1.2.7.11). Catalysed by 2-oxoglutarate/2-oxoacid ferredoxin oxidoreductase subunit alpha: LP6_0935; 2-oxoglutarate/2-oxoacid ferredoxin oxidoreductase subunit beta: korB (LP6_0936).
* Crotonoyl-CoA <=> (S)-3-Hydroxybutanoyl-CoA. (S)-3-Hydroxybutanoyl-CoA <=> Crotonoyl-CoA + H2O (R03026, EC 4.2.1.150, 4.2.1.17). Catalysed by short-chain-enoyl-CoA hydratase: LP6_0859; 3-hydroxyacyl-CoA dehydrogenase / enoyl-CoA hydratase / 3-hydroxybutyryl-CoA epimerase: yfcX (LP6_1575).
* (S)-3-Hydroxybutanoyl-CoA <=> Acetoacetyl-CoA. (S)-3-Hydroxybutanoyl-CoA + NAD+ <=> Acetoacetyl-CoA + NADH + H+ (R01975, EC 1.1.1.35). Catalysed by 3-hydroxyacyl-CoA dehydrogenase / enoyl-CoA hydratase / 3-hydroxybutyryl-CoA epimerase: yfcX; 3-hydroxyacyl-CoA dehydrogenase: LP6_1333.
* (S)-3-Hydroxybutanoyl-CoA <=> Acetoacetyl-CoA. (S)-3-Hydroxybutanoyl-CoA + NADP+ <=> Acetoacetyl-CoA + NADPH + H+ (R01976, EC 1.1.1.157). Catalysed by 3-hydroxybutyryl-CoA dehydrogenase: fadB (LP6_1923).
* (S)-3-Hydroxybutanoyl-CoA <=> (R)-3-Hydroxybutanoyl-CoA (R03276, EC 5.1.2.3). Catalysed by 3-hydroxyacyl-CoA dehydrogenase / enoyl-CoA hydratase / 3-hydroxybutyryl-CoA epimerase: yfcX.
* (R)-3-Hydroxybutanoyl-CoA <=> Acetoacetyl-CoA. (R)-3-Hydroxybutanoyl-CoA + NADP+ <=> Acetoacetyl-CoA + NADPH + H+ (R01977, EC 1.1.1.36). Catalysed by acetoacetyl-CoA reductase: phaB (LP6_1042), phaB1 (LP6_0551), phaB2 (LP6_0552).
* (R)-3-Hydroxybutanoyl-CoA <=> Poly-beta-hydroxybutyrate. n (R)-3-Hydroxybutanoyl-CoA <=> Poly-beta-hydroxybutyrate + n CoA (R04254, EC 2.3.1.304). Catalysed by poly[(R)-3-hydroxyalkanoate] polymerase subunit PhaC: phbC (LP6_1079), phaC (LP6_1041), phbC2 (LP6_0581), phbC1 (LP6_2289).
